Metabolic pathways - Yersinia intermedia (part 7 of 10)
KEGG pathway yin01100
Organism: Yersinia intermedia (Prokaryotes > Bacteria > Enterobacteria > Yersinia)
The steps and any description are KEGG's general ones. This genome's genes are matched to them by orthology.

## Further reactions
  Malonyl-[acyl-carrier protein] + Hexadecanoyl-[acp] <=> 3-Oxostearoyl-[acp]. Hexadecanoyl-[acp] + Malonyl-[acyl-carrier protein] <=> 3-Oxostearoyl-[acp] + Acyl-carrier protein + CO2 (R07762, EC 2.3.1.179, 2.3.1.41). Catalysed by 3-oxoacyl-[acyl-carrier-protein] synthase I: fabB, CH53_774; 3-oxoacyl-[acyl-carrier-protein] synthase II: fabF, CH53_771, CH53_887.
  3-Oxostearoyl-[acp] <=> (3R)-3-Hydroxyoctadecanoyl-[acyl-carrier protein]. 3-Oxostearoyl-[acp] + NADPH + H+ <=> (3R)-3-Hydroxyoctadecanoyl-[acyl-carrier protein] + NADP+ (R07763, EC 1.1.1.100). Catalysed by 3-oxoacyl-[acyl-carrier protein] reductase: CH53_4017, fabG, CH53_772, CH53_884.
  (3R)-3-Hydroxyoctadecanoyl-[acyl-carrier protein] <=> (2E)-Octadecenoyl-[acp]. (3R)-3-Hydroxyoctadecanoyl-[acyl-carrier protein] <=> (2E)-Octadecenoyl-[acp] + H2O (R07764, EC 2.3.1.-, 4.2.1.-). Catalysed by 3-hydroxyacyl-[acyl-carrier-protein] dehydratase: fabZ.
  Octanoic acid <=> [Lipoyl-carrier protein E2]-N6-octanoyl-L-lysine. ATP + Octanoic acid + Lipoyl-carrier protein E2 <=> [Lipoyl-carrier protein E2]-N6-octanoyl-L-lysine + AMP + Diphosphate (R12429, EC 6.3.1.20). Catalysed by lipoate---protein ligase: lplA (CH53_4127).
  Retinol <=> Retinal. Retinol + NAD+ <=> Retinal + NADH + H+ (R02124, EC 1.1.1.1). Catalysed by S-(hydroxymethyl)glutathione dehydrogenase / alcohol dehydrogenase: CH53_3264.
  CoA <=> Acyl-carrier protein. CoA + Apo-[acyl-carrier protein] <=> Adenosine 3',5'-bisphosphate + Acyl-carrier protein (R01625, EC 2.7.8.7). Catalysed by holo-[acyl-carrier protein] synthase: acpS (CH53_676); enterobactin synthetase component D / holo-[acyl-carrier protein] synthase: CH53_3456.
  Acyl-carrier protein <=> Pantetheine 4'-phosphate. Acyl-carrier protein + H2O <=> Pantetheine 4'-phosphate + Apo-[acyl-carrier protein] (R01623, EC 3.1.4.14). Catalysed by acyl carrier protein phosphodiesterase: CH53_2830.
  Pantetheine 4'-phosphate <=> Dephospho-CoA. Dephospho-CoA + H2O <=> Pantetheine 4'-phosphate + AMP (R03036, EC 3.6.1.9). Catalysed by nucleoside triphosphate diphosphatase: mazG (CH53_951).
  Butanoyl-CoA <=> Acetoacetyl-CoA. Butanoyl-CoA + Acetoacetate <=> Butanoic acid + Acetoacetyl-CoA (R01365, EC 2.8.3.9). Catalysed by acetate CoA/acetoacetate CoA-transferase alpha subunit: atoD (CH53_2127); acetate CoA/acetoacetate CoA-transferase beta subunit: atoA (CH53_2126).
  Acetoacetyl-CoA <=> Acetoacetate. Acetoacetyl-CoA + Acetate <=> Acetoacetate + Acetyl-CoA (R01359, EC 2.8.3.8). Catalysed by acetate CoA/acetoacetate CoA-transferase alpha subunit: atoD; acetate CoA/acetoacetate CoA-transferase beta subunit: atoA.
  (S)-3-Hydroxybutanoyl-CoA <=> (R)-3-Hydroxybutanoyl-CoA (R03276, EC 5.1.2.3). Catalysed by 3-hydroxyacyl-CoA dehydrogenase / enoyl-CoA hydratase / 3-hydroxybutyryl-CoA epimerase: fadJ; 3-hydroxyacyl-CoA dehydrogenase / enoyl-CoA hydratase / 3-hydroxybutyryl-CoA epimerase / enoyl-CoA isomerase: fadB.
  Crotonoyl-CoA <=> Butanoyl-CoA. Butanoyl-CoA + NAD+ <=> Crotonoyl-CoA + NADH + H+ (R01171, EC 1.3.1.44). Catalysed by enoyl-[acyl-carrier protein] reductase / trans-2-enoyl-CoA reductase (NAD+): CH53_1737.
  Propanoyl-CoA <=> Propanoyl phosphate. Propanoyl-CoA + Orthophosphate <=> Propanoyl phosphate + CoA (R00921, EC 2.3.1.222, 2.3.1.8). Catalysed by phosphate acetyltransferase: pta; phosphate propanoyltransferase: CH53_3360.
  Propanoyl-CoA <=> (S)-Methylmalonyl-CoA. (S)-Methylmalonyl-CoA <=> Propanoyl-CoA + CO2 (R00923, EC 4.1.1.-). Catalysed by methylmalonyl-CoA decarboxylase: CH53_4254.
  Propanoyl-CoA <=> 2-Methylacetoacetyl-CoA. Propanoyl-CoA + Acetyl-CoA <=> CoA + 2-Methylacetoacetyl-CoA (R00927, EC 2.3.1.16). Catalysed by acetyl-CoA acyltransferase: fadA, fadI.
  Propanoyl-CoA <=> Succinyl-CoA. Propanoyl-CoA + Succinate <=> Succinyl-CoA + Propanoate (R11773, EC 2.8.3.27). Catalysed by propionyl-CoA:succinyl-CoA transferase: CH53_4256.
  2,5-Dichloro-4-oxohex-2-enedioate <=> 2,5-Dichloro-carboxymethylenebut-2-en-4-olide. 2,5-Dichloro-carboxymethylenebut-2-en-4-olide + H2O <=> 2,5-Dichloro-4-oxohex-2-enedioate (R06835, EC 3.1.1.45). Catalysed by carboxymethylenebutenolidase: CH53_2053.
  Fumarate <=> L-Aspartate. L-Aspartate <=> Fumarate + Ammonia (R00490, EC 4.3.1.1). Catalysed by aspartate ammonia-lyase: aspA (CH53_1367).
  L-Glutamate <=> L-Glutamine. L-Glutamine + H2O <=> L-Glutamate + Ammonia (R00256, EC 3.5.1.2, 6.3.5.5). Catalysed by glutaminase: glsA (CH53_2580), glsA (CH53_46); carbamoyl-phosphate synthase large subunit: carB; carbamoyl-phosphate synthase small subunit: carA.
  2-Oxoglutaramate <=> 2-Oxoglutarate. 2-Oxoglutaramate + H2O <=> 2-Oxoglutarate + Ammonia (R00269, EC 3.5.1.3). Catalysed by omega-amidase: CH53_2773.
  L-Glutamate <=> D-Glutamate (R00260, EC 5.1.1.3). Catalysed by glutamate racemase: murI (CH53_1934).
  2-Oxoglutarate <=> L-Glutamate. 2 L-Glutamate + NADP+ <=> L-Glutamine + 2-Oxoglutarate + NADPH + H+ (R00114, EC 1.4.1.13). Catalysed by glutamate synthase (NADPH) large chain: CH53_2269; glutamate synthase (NADPH) small chain: CH53_2268.
  L-Glutamate <=> (S)-1-Pyrroline-5-carboxylate. (S)-1-Pyrroline-5-carboxylate + NAD+ + 2 H2O <=> L-Glutamate + NADH + H+ (R00707, EC 1.2.1.88). Catalysed by RHH-type transcriptional regulator, proline utilization regulon repressor / proline dehydrogenase / delta 1-pyrroline-5-carboxylate dehydrogenase: CH53_3598.
  Glyoxylate <=> 2-Hydroxy-3-oxopropanoate. 2 Glyoxylate <=> 2-Hydroxy-3-oxopropanoate + CO2 (R00013, EC 4.1.1.47). Catalysed by tartronate-semialdehyde synthase: gcl (CH53_70).
  2-Hydroxy-3-oxopropanoate <=> 2-Dehydro-3-deoxy-D-glucarate. 2-Hydroxy-3-oxopropanoate + Pyruvate <=> 2-Dehydro-3-deoxy-D-glucarate (R03277, EC 4.1.2.20). Catalysed by 2-dehydro-3-deoxyglucarate aldolase: garL (CH53_1379).
  Glyoxylate <=> Glycolate. Glycolate + NADP+ <=> Glyoxylate + NADPH + H+ (R00465, EC 1.1.1.79). Catalysed by glyoxylate/hydroxypyruvate/2-ketogluconate reductase: ghrB; glyoxylate/hydroxypyruvate reductase: CH53_3774.
  (4R)-4-Hydroxy-2-oxoglutarate <=> L-erythro-4-Hydroxyglutamate. L-erythro-4-Hydroxyglutamate + 2-Oxoglutarate <=> (4R)-4-Hydroxy-2-oxoglutarate + L-Glutamate (R05052, EC 2.6.1.1). Catalysed by aspartate aminotransferase: aspC.
  L-erythro-4-Hydroxyglutamate <=> L-1-Pyrroline-3-hydroxy-5-carboxylate. L-1-Pyrroline-3-hydroxy-5-carboxylate + NAD+ + 2 H2O <=> L-erythro-4-Hydroxyglutamate + NADH + H+ (R04444, EC 1.2.1.88). Catalysed by RHH-type transcriptional regulator, proline utilization regulon repressor / proline dehydrogenase / delta 1-pyrroline-5-carboxylate dehydrogenase: CH53_3598.
  L-erythro-4-Hydroxyglutamate <=> L-1-Pyrroline-3-hydroxy-5-carboxylate. L-1-Pyrroline-3-hydroxy-5-carboxylate + NADP+ + 2 H2O <=> L-erythro-4-Hydroxyglutamate + NADPH + H+ (R04445, EC 1.2.1.88). Catalysed by RHH-type transcriptional regulator, proline utilization regulon repressor / proline dehydrogenase / delta 1-pyrroline-5-carboxylate dehydrogenase: CH53_3598.
  L-erythro-4-Hydroxyglutamate <=> L-4-Hydroxyglutamate semialdehyde. L-erythro-4-Hydroxyglutamate + NADH + H+ <=> L-4-Hydroxyglutamate semialdehyde + NAD+ + H2O (R05051, EC 1.2.1.88). Catalysed by RHH-type transcriptional regulator, proline utilization regulon repressor / proline dehydrogenase / delta 1-pyrroline-5-carboxylate dehydrogenase: CH53_3598.
  Pyridoxine <=> Pyridoxine phosphate. ATP + Pyridoxine <=> ADP + Pyridoxine phosphate (R01909, EC 2.7.1.35). Catalysed by pyridoxine kinase: CH53_4078.
  Hydroxypyruvate <=> 2-Hydroxy-3-oxopropanoate (R01394, EC 5.3.1.22). Catalysed by hydroxypyruvate isomerase: hyi (CH53_69).
  Glycine <=> L-2-Amino-3-oxobutanoic acid. Acetyl-CoA + Glycine <=> CoA + L-2-Amino-3-oxobutanoic acid (R00371, EC 2.3.1.29). Catalysed by glycine C-acetyltransferase: kbl (CH53_1868).
  Glycine <=> L-Threonine. L-Threonine <=> Glycine + Acetaldehyde (R00751, EC 4.1.2.48). Catalysed by threonine aldolase: ltaE (CH53_187).
  L-Threonine <=> L-2-Amino-3-oxobutanoic acid. L-Threonine + NAD+ <=> L-2-Amino-3-oxobutanoic acid + NADH + H+ (R01465, EC 1.1.1.103). Catalysed by threonine 3-dehydrogenase: tdh (CH53_1869).
  Ammonia <=> Hydroxylamine. Ammonia + NAD+ + H2O <=> Hydroxylamine + NADH + H+ (R00143, EC 1.7.99.1). Catalysed by hydroxylamine reductase: hcp (CH53_183).
  Ammonia <=> Carbamoyl phosphate. ATP + Ammonia + HCO3- <=> ADP + Carbamoyl phosphate + H2O (R00150, EC 2.7.2.2). Catalysed by carbamate kinase: arcC (CH53_57).
  Carbamoyl phosphate + Oxamate <=> Oxalureate. Carbamoyl phosphate + Oxamate <=> Orthophosphate + Oxalureate (R02937, EC 2.1.3.5). Catalysed by oxamate carbamoyltransferase subunit AllF: fdrA (CH53_60).
  Acetate <=> Acetyl adenylate. ATP + Acetate <=> Diphosphate + Acetyl adenylate (R00316, EC 6.2.1.1). Catalysed by acetyl-CoA synthetase: acs.
  Acetyl adenylate <=> Acetyl-CoA. Acetyl adenylate + CoA <=> AMP + Acetyl-CoA (R00236, EC 6.2.1.1). Catalysed by acetyl-CoA synthetase: acs.
  Methylphosphonate <=> alpha-D-Ribose 1-methylphosphonate 5-triphosphate. ATP + Methylphosphonate <=> alpha-D-Ribose 1-methylphosphonate 5-triphosphate + Adenine (R10185, EC 2.7.8.37). Catalysed by alpha-D-ribose 1-methylphosphonate 5-triphosphate synthase subunit PhnL: phnL (CH53_1259); alpha-D-ribose 1-methylphosphonate 5-triphosphate synthase subunit PhnI: CH53_1256; alpha-D-ribose 1-methylphosphonate 5-triphosphate synthase subunit PhnH: phnH (CH53_1255); alpha-D-ribose 1-methylphosphonate 5-triphosphate synthase subunit PhnG: phnG (CH53_1254).
  alpha-D-Ribose 1-methylphosphonate 5-triphosphate <=> alpha-D-Ribose 1-methylphosphonate 5-phosphate. alpha-D-Ribose 1-methylphosphonate 5-triphosphate + H2O <=> alpha-D-Ribose 1-methylphosphonate 5-phosphate + Diphosphate (R10186, EC 3.6.1.63). Catalysed by alpha-D-ribose 1-methylphosphonate 5-triphosphate diphosphatase: phnM (CH53_1260).
  alpha-D-Ribose 1-methylphosphonate 5-phosphate <=> alpha-D-Ribose 1,2-cyclic phosphate 5-phosphate. alpha-D-Ribose 1-methylphosphonate 5-phosphate + S-Adenosyl-L-methionine + Reduced acceptor <=> alpha-D-Ribose 1,2-cyclic phosphate 5-phosphate + Methane + L-Methionine + 5'-Deoxyadenosine + Acceptor (R10204, EC 4.7.1.1). Catalysed by alpha-D-ribose 1-methylphosphonate 5-phosphate C-P lyase: phnJ (CH53_1257).
  alpha-D-Ribose 1,2-cyclic phosphate 5-phosphate <=> D-Ribose 1,5-bisphosphate. alpha-D-Ribose 1,2-cyclic phosphate 5-phosphate + H2O <=> D-Ribose 1,5-bisphosphate (R10205, EC 3.1.4.55). Catalysed by phosphoribosyl 1,2-cyclic phosphate phosphodiesterase: phnP (CH53_1263).
  D-Ribose 1,5-bisphosphate <=> 5-Phospho-alpha-D-ribose 1-diphosphate. D-Ribose 1,5-bisphosphate + ATP <=> 5-Phospho-alpha-D-ribose 1-diphosphate + ADP (R06836, EC 2.7.4.23). Catalysed by ribose 1,5-bisphosphokinase: phnN (CH53_1261).
  Acetyl phosphate <=> Acetate. Acetyl phosphate + H2O <=> Acetate + Orthophosphate (R00317, EC 3.6.1.7). Catalysed by acylphosphatase: CH53_104.
  Pyruvate <=> Acetyl-CoA. Acetyl-CoA + Formate <=> CoA + Pyruvate (R00212, EC 2.3.1.54). Catalysed by formate C-acetyltransferase: pflB (CH53_1390), pflB (CH53_161).
  Pyruvate <=> (R)-Lactate. (R)-Lactate + NAD+ <=> Pyruvate + NADH + H+ (R00704, EC 1.1.1.28). Catalysed by D-lactate dehydrogenase (quinone): CH53_3208; D-lactate dehydrogenase: ldhA (CH53_4042).
  Pyruvate <=> L-Cysteine. L-Cysteine + H2O <=> Hydrogen sulfide + Pyruvate + Ammonia (R00782, EC 4.4.1.1, 4.4.1.13). Catalysed by cystathionine gamma-lyase: CH53_218, metB; cysteine-S-conjugate beta-lyase: metC; cysteine-S-conjugate beta-lyase: CH53_3955.
  L-Cystine <=> Thiocysteine. L-Cystine + H2O <=> Pyruvate + Ammonia + Thiocysteine (R02408, EC 4.4.1.1, 4.4.1.13). Catalysed by cystathionine gamma-lyase: CH53_218, metB; cysteine-S-conjugate beta-lyase: metC; cysteine-S-conjugate beta-lyase: CH53_3955.
  L-Cysteate <=> 3-Sulfopyruvate. L-Cysteate + 2-Oxoglutarate <=> 3-Sulfopyruvate + L-Glutamate (R02433, EC 2.6.1.1). Catalysed by aspartate aminotransferase: aspC.
  D-Alanine <=> D-Alanyl-D-alanine. ATP + 2 D-Alanine <=> ADP + Orthophosphate + D-Alanyl-D-alanine (R01150, EC 6.3.2.4). Catalysed by D-alanine-D-alanine ligase: CH53_1016, CH53_2797.
  Pyruvate <=> Mercaptopyruvate. Mercaptopyruvate + Thioredoxin <=> Hydrogen sulfide + Pyruvate + Thioredoxin disulfide (R03105, EC 2.8.1.2). Catalysed by thiosulfate/3-mercaptopyruvate sulfurtransferase: CH53_3223.
  L-Cysteine <=> D-Cysteine (R00903, EC 5.1.1.10). Catalysed by amino-acid racemase: CH53_426.
  D-Cysteine <=> Pyruvate. D-Cysteine + H2O <=> Hydrogen sulfide + Ammonia + Pyruvate (R01874, EC 4.4.1.15). Catalysed by D-cysteine desulfhydrase: dcyD (CH53_3593).
  Pyruvate <=> Acetate. Pyruvate + Ubiquinone + H2O <=> Acetate + Ubiquinol + CO2 (R03145, EC 1.2.5.1). Catalysed by pyruvate dehydrogenase (quinone): CH53_185.
  3-Sulfinylpyruvate <=> 3-Sulfino-L-alanine. 3-Sulfino-L-alanine + 2-Oxoglutarate <=> 3-Sulfinylpyruvate + L-Glutamate (R02619, EC 2.6.1.1). Catalysed by aspartate aminotransferase: aspC.
  L-Cysteine + [Enzyme]-cysteine <=> [Enzyme]-S-sulfanylcysteine. [Enzyme]-cysteine + L-Cysteine <=> [Enzyme]-S-sulfanylcysteine + L-Alanine (R07460, EC 2.8.1.7). Catalysed by cysteine desulfurase: iscS (CH53_646).
  3-Sulfino-L-alanine <=> Hypotaurine. 3-Sulfino-L-alanine <=> Hypotaurine + CO2 (R02466, EC 4.1.1.15). Catalysed by glutamate decarboxylase: CH53_48.
  Taurine <=> L-Cysteate. L-Cysteate <=> Taurine + CO2 (R01682, EC 4.1.1.15). Catalysed by glutamate decarboxylase: CH53_48.
  Pyruvate <=> (R)-Lactate. (R)-Lactate + Quinone <=> Pyruvate + Hydroquinone (R11591, EC 1.1.5.12). Catalysed by D-lactate dehydrogenase (quinone): CH53_3208.
  Mercaptopyruvate <=> L-Cysteine. L-Cysteine + 2-Oxoglutarate <=> Mercaptopyruvate + Glutamate (R00896, EC 2.6.1.1). Catalysed by aspartate aminotransferase: aspC.
  Methylglyoxal <=> Hydroxyacetone. Methylglyoxal + NADPH + H+ <=> Hydroxyacetone + NADP+ (R02528, EC 1.1.1.-). Catalysed by NADP-dependent alcohol dehydrogenase: yqhD (CH53_2368).
  Phosphoenolpyruvate <=> Pyruvate. Nucleoside triphosphate + Pyruvate <=> NDP + Phosphoenolpyruvate (R02320, EC 2.7.1.40). Catalysed by pyruvate kinase: pyk.
  Oxaloacetate <=> L-Aspartate. L-Aspartate + H2O + Oxygen <=> Oxaloacetate + Ammonia + Hydrogen peroxide (R00357, EC 1.4.3.16). Catalysed by L-aspartate oxidase: nadB.
  L-Threonine <=> L-Threonine O-3-phosphate. L-Threonine + ATP <=> L-Threonine O-3-phosphate + ADP (R06531, EC 2.7.1.177). Catalysed by L-threonine kinase: CH53_309, CH53_3347.
  L-Threonine O-3-phosphate <=> D-1-Aminopropan-2-ol O-phosphate. L-Threonine O-3-phosphate <=> D-1-Aminopropan-2-ol O-phosphate + CO2 (R06530, EC 4.1.1.81). Catalysed by threonine-phosphate decarboxylase: CH53_3348.
  2-Oxoglutarate <=> Succinyl-CoA. 2-Oxoglutarate + CoA + NAD+ <=> Succinyl-CoA + CO2 + NADH + H+ (R08549, EC 1.2.1.105). Catalysed by 2-oxoglutarate dehydrogenase E1 component: sucA; dihydrolipoyl dehydrogenase: CH53_1926, lpdA; 2-oxoglutarate dehydrogenase E2 component (dihydrolipoamide succinyltransferase): sucB.
  D-Glutamate <=> D-Glutamine. D-Glutamine + H2O <=> D-Glutamate + Ammonia (R01579, EC 3.5.1.2). Catalysed by glutaminase: glsA.
  L-Glutamine <=> D-Glutamine (R00579, EC 5.1.1.10). Catalysed by amino-acid racemase: CH53_426.
  Long-chain acyl-[acyl-carrier protein] <=> 5'-Methylthioadenosine. Acyl-[acyl-carrier protein] + S-Adenosyl-L-methionine <=> Acyl-carrier protein + 5'-Methylthioadenosine + N-Acyl-L-homoserine lactone (R08940, EC 2.3.1.184). Catalysed by acyl homoserine lactone synthase: esaI (CH53_2504), esaI (CH53_45).
  5'-Methylthioadenosine <=> 5'-S-Methyl-5'-thioinosine. 5'-Methylthioadenosine + H2O <=> 5'-S-Methyl-5'-thioinosine + Ammonia (R09660, EC 3.5.4.31). Catalysed by 5-methylthioadenosine/S-adenosylhomocysteine deaminase: CH53_2948.
  2-Methylprop-2-enoyl-CoA <=> (S)-3-Hydroxyisobutyryl-CoA. 2-Methylprop-2-enoyl-CoA + H2O <=> (S)-3-Hydroxyisobutyryl-CoA (R04224, EC 4.2.1.17). Catalysed by 3-hydroxyacyl-CoA dehydrogenase / enoyl-CoA hydratase / 3-hydroxybutyryl-CoA epimerase: fadJ; 3-hydroxyacyl-CoA dehydrogenase / enoyl-CoA hydratase / 3-hydroxybutyryl-CoA epimerase / enoyl-CoA isomerase: fadB.
  (S)-Methylmalonate semialdehyde <=> Propanoyl-CoA. (S)-Methylmalonate semialdehyde + CoA + NAD+ <=> Propanoyl-CoA + CO2 + NADH + H+ (R00935, EC 1.2.1.27). Catalysed by malonate-semialdehyde dehydrogenase (acetylating) / methylmalonate-semialdehyde dehydrogenase: mmsA.
  (9Z,12Z,15Z)-Octadecatrienoic acid <=> Phosphatidylcholine. Phosphatidylcholine + H2O <=> 1-Acyl-sn-glycero-3-phosphocholine + (9Z,12Z,15Z)-Octadecatrienoic acid (R07859, EC 3.1.1.4). Catalysed by phospholipase A1/A2: pldA (CH53_2008).
  (9Z,12Z,15Z)-Octadecatrienoic acid <=> Phosphatidylcholine. Phosphatidylcholine + H2O <=> 2-Acyl-sn-glycero-3-phosphocholine + (9Z,12Z,15Z)-Octadecatrienoic acid (R07860, EC 3.1.1.32). Catalysed by phospholipase A1/A2: pldA.
  D-Phenylalanine <=> Phenylpyruvate. D-Phenylalanine + H2O + Quinone <=> Phenylpyruvate + Ammonia + Hydroquinone (R01374, EC 1.4.5.1). Catalysed by D-amino-acid dehydrogenase: CH53_3838.
  2-Phenylacetamide <=> Phenylacetic acid. 2-Phenylacetamide + H2O <=> Phenylacetic acid + Ammonia (R02540, EC 3.5.1.4). Catalysed by amidase: CH53_862.
  L-Phenylalanine <=> N-Acetyl-L-phenylalanine. Acetyl-CoA + L-Phenylalanine <=> CoA + N-Acetyl-L-phenylalanine (R00693, EC 2.3.1.53). Catalysed by L-phenylalanine/L-methionine N-acetyltransferase: CH53_1591.
  Itaconate <=> Itaconyl-CoA. ATP + Itaconate + CoA <=> ADP + Orthophosphate + Itaconyl-CoA (R02404, EC 6.2.1.5). Catalysed by succinyl-CoA synthetase alpha subunit: sucD; succinyl-CoA synthetase beta subunit: sucC.
  Glycerone phosphate <=> Methylglyoxal. Glycerone phosphate <=> Methylglyoxal + Orthophosphate (R01016, EC 4.2.3.3). Catalysed by methylglyoxal synthase: mgsA (CH53_109).
  2-Deoxy-5-keto-D-gluconic acid 6-phosphate <=> 2-Deoxy-5-keto-D-gluconic acid. 2-Deoxy-5-keto-D-gluconic acid + ATP <=> 2-Deoxy-5-keto-D-gluconic acid 6-phosphate + ADP (R05661, EC 2.7.1.92). Catalysed by 5-dehydro-2-deoxygluconokinase: iolC (CH53_1595).
  D-Ribulose 5-phosphate <=> D-Ribulose. ATP + D-Ribulose <=> ADP + D-Ribulose 5-phosphate (R01526, EC 2.7.1.16, 2.7.1.47). Catalysed by L-ribulokinase: araB (CH53_3944); D-ribulokinase: fGGY (CH53_2181).
  GTP <=> GMP. GTP + H2O <=> GMP + Diphosphate (R00426, EC 3.6.1.9). Catalysed by nucleoside triphosphate diphosphatase: mazG.
  GTP <=> Guanosine 3'-diphosphate 5'-triphosphate. ATP + GTP <=> AMP + Guanosine 3'-diphosphate 5'-triphosphate (R00429, EC 2.7.6.5). Catalysed by GTP pyrophosphokinase: relA (CH53_952); GTP diphosphokinase / guanosine-3',5'-bis(diphosphate) 3'-diphosphatase: spoT (CH53_1826).
  Guanosine 3'-diphosphate 5'-triphosphate <=> Guanosine 3',5'-bis(diphosphate). Guanosine 3'-diphosphate 5'-triphosphate + H2O <=> Guanosine 3',5'-bis(diphosphate) + Orthophosphate (R03409, EC 3.6.1.11, 3.6.1.40). Catalysed by exopolyphosphatase / guanosine-5'-triphosphate,3'-diphosphate pyrophosphatase: CH53_1968, CH53_593.
  Guanosine 3',5'-bis(diphosphate) <=> GDP. Guanosine 3',5'-bis(diphosphate) + H2O <=> GDP + Diphosphate (R00336, EC 3.1.7.2). Catalysed by GTP diphosphokinase / guanosine-3',5'-bis(diphosphate) 3'-diphosphatase: spoT.
  GDP <=> GTP. GTP + Pyruvate <=> GDP + Phosphoenolpyruvate (R00430, EC 2.7.1.40). Catalysed by pyruvate kinase: pyk.
  GTP <=> 3',5'-Cyclic GMP. GTP <=> 3',5'-Cyclic GMP + Diphosphate (R00434, EC 4.6.1.1). Catalysed by adenylate cyclase, class 1: CH53_1993; adenylate cyclase, class 2: cyaB (CH53_3209).
  3',5'-Cyclic GMP <=> GMP. 3',5'-Cyclic GMP + H2O <=> GMP (R01234, EC 3.1.4.17). Catalysed by 3',5'-cyclic-nucleotide phosphodiesterase: CH53_3129.
  GMP <=> Guanosine. ATP + Guanosine <=> ADP + GMP (R01228, EC 2.7.1.73). Catalysed by inosine kinase: gsk (CH53_2915).
  Guanine <=> GMP. GMP + Diphosphate <=> Guanine + 5-Phospho-alpha-D-ribose 1-diphosphate (R01229, EC 2.4.2.22, 2.4.2.8). Catalysed by hypoxanthine phosphoribosyltransferase: hpt (CH53_983); xanthine phosphoribosyltransferase: gpt (CH53_2800).
  Xanthine <=> Xanthosine 5'-phosphate. Xanthosine 5'-phosphate + Diphosphate <=> Xanthine + 5-Phospho-alpha-D-ribose 1-diphosphate (R02142, EC 2.4.2.22, 2.4.2.8). Catalysed by hypoxanthine phosphoribosyltransferase: hpt; xanthine phosphoribosyltransferase: gpt.
  Xanthosine 5'-phosphate <=> Xanthosine. Xanthosine 5'-phosphate + H2O <=> Xanthosine + Orthophosphate (R02719, EC 3.1.3.5). Catalysed by 5'-nucleotidase: CH53_3094; 5'/3'-nucleotidase: surE; 5'-nucleotidase / UDP-sugar diphosphatase: ushA.
  Xanthosine <=> Xanthine. Xanthosine + Orthophosphate <=> Xanthine + alpha-D-Ribose 1-phosphate (R02297, EC 2.4.2.1). Catalysed by purine-nucleoside phosphorylase: xapA; purine-nucleoside phosphorylase: deoD; purine/pyrimidine-nucleoside phosphorylase: CH53_2816.
  dGTP <=> dGMP. dGTP + H2O <=> dGMP + Diphosphate (R01855, EC 3.6.1.-). Catalysed by XTP/dITP diphosphohydrolase: rdgB (CH53_2583).
  dGTP <=> Deoxyguanosine. dGTP + H2O <=> Deoxyguanosine + Triphosphate (R01856, EC 3.1.5.1). Catalysed by dGTPase: dgt (CH53_956).
  Deoxyguanosine <=> dGMP. dGMP + H2O <=> Deoxyguanosine + Orthophosphate (R01968, EC 3.1.3.5, 3.1.3.89). Catalysed by 5'-nucleotidase: CH53_3094; 5'/3'-nucleotidase: surE; 5'-nucleotidase: CH53_3631; 5'-deoxynucleotidase: CH53_386; 5'-nucleotidase / UDP-sugar diphosphatase: ushA.
  Deoxyguanosine <=> Guanine. Deoxyguanosine + Orthophosphate <=> Guanine + 2-Deoxy-D-ribose 1-phosphate (R01969, EC 2.4.2.1). Catalysed by purine-nucleoside phosphorylase: xapA; purine-nucleoside phosphorylase: deoD.
  GTP <=> dGTP. GTP + Formate <=> dGTP + CO2 + H2O (R11633, EC 1.1.98.6). Catalysed by ribonucleoside-triphosphate reductase (formate): nrdD (CH53_1251).
  Dihydrofolate <=> Folate. Dihydrofolate + NAD+ <=> Folate + NADH + H+ (R02235, EC 1.5.1.3). Catalysed by dihydrofolate reductase: folA.
  Folate <=> Tetrahydrofolate. Tetrahydrofolate + 2 NAD+ <=> Folate + 2 NADH + 2 H+ (R00937, EC 1.5.1.3). Catalysed by dihydrofolate reductase: folA.
  Tetrahydrofolate <=> 10-Formyltetrahydrofolate. 10-Formyltetrahydrofolate + H2O <=> Formate + Tetrahydrofolate (R00944, EC 3.5.1.10). Catalysed by formyltetrahydrofolate deformylase: purU (CH53_3864).
  Folinic acid <=> 5,10-Methenyltetrahydrofolate. ATP + Folinic acid + H+ <=> ADP + Orthophosphate + 5,10-Methenyltetrahydrofolate (R02301, EC 6.3.3.2). Catalysed by 5-formyltetrahydrofolate cyclo-ligase: CH53_2614.
  Tetrahydrofolate <=> 10-Formyltetrahydrofolate. L-Methionyl-tRNA + 10-Formyltetrahydrofolate <=> Tetrahydrofolate + N-Formylmethionyl-tRNA (R03940, EC 2.1.2.9). Catalysed by methionyl-tRNA formyltransferase: fmt (CH53_1455).
  Tetrahydrofolate <=> 5,10-Methenyltetrahydrofolate. 5'-Phosphoribosylglycinamide + 5,10-Methenyltetrahydrofolate + H2O <=> 5'-Phosphoribosyl-N-formylglycinamide + Tetrahydrofolate (R04326, EC 2.1.2.2). Catalysed by phosphoribosylglycinamide formyltransferase 1: purN.
  Folate <=> Tetrahydrofolate. Tetrahydrofolate + 2 NADP+ <=> Folate + 2 NADPH + 2 H+ (R00940, EC 1.5.1.3). Catalysed by dihydrofolate reductase: folA.
  Dihydrofolate <=> Folate. Dihydrofolate + NADP+ <=> Folate + NADPH + H+ (R02236, EC 1.5.1.3). Catalysed by dihydrofolate reductase: folA.
  L-Methionine <=> Methanethiol. O-Acetyl-L-homoserine + Methanethiol <=> L-Methionine + Acetate (R00651, EC 2.5.1.49). Catalysed by O-acetylhomoserine (thiol)-lyase: CH53_4389.
  Thiosulfate <=> Sulfite. Thiosulfate + Cyanide ion <=> Sulfite + Thiocyanate (R01931, EC 2.8.1.1). Catalysed by thiosulfate/3-mercaptopyruvate sulfurtransferase: CH53_3223; thiosulfate sulfurtransferase: glpE (CH53_1571).
  P1,P4-Bis(5'-adenosyl)tetraphosphate <=> ADP. P1,P4-Bis(5'-adenosyl)tetraphosphate + H2O <=> 2 ADP (R00125, EC 3.6.1.41). Catalysed by bis(5'-nucleosyl)-tetraphosphatase (symmetrical): apaH (CH53_1060).
  AMP <=> Adenine. AMP + H2O <=> Adenine + D-Ribose 5-phosphate (R00182, EC 3.2.2.4). Catalysed by AMP nucleosidase: amn (CH53_4001); pyrimidine/purine-5'-nucleotide nucleosidase: CH53_2710.
  Adenosine <=> Adenine. Adenosine + Orthophosphate <=> Adenine + alpha-D-Ribose 1-phosphate (R01561, EC 2.4.2.1). Catalysed by purine-nucleoside phosphorylase: xapA; purine-nucleoside phosphorylase: deoD; purine-nucleoside/S-methyl-5'-thioadenosine phosphorylase / adenosine deaminase: CH53_795; purine/pyrimidine-nucleoside phosphorylase: CH53_2816.
  AMP <=> Adenine. AMP + Diphosphate <=> Adenine + 5-Phospho-alpha-D-ribose 1-diphosphate (R00190, EC 2.4.2.7). Catalysed by adenine phosphoribosyltransferase: apt (CH53_2897).
  ATP <=> AMP. ATP + H2O <=> AMP + Diphosphate (R00087, EC 3.6.1.9). Catalysed by nucleoside triphosphate diphosphatase: mazG.
  ATP <=> 3',5'-Cyclic AMP. ATP <=> 3',5'-Cyclic AMP + Diphosphate (R00089, EC 4.6.1.1). Catalysed by adenylate cyclase, class 1: CH53_1993; adenylate cyclase, class 2: cyaB.
  3',5'-Cyclic AMP <=> AMP. 3',5'-Cyclic AMP + H2O <=> AMP (R00191, EC 3.1.4.17, 3.1.4.53). Catalysed by 3',5'-cyclic-nucleotide phosphodiesterase: CH53_3129; 3',5'-cyclic-AMP phosphodiesterase: CH53_2346.
  dATP <=> dADP. dATP + Pyruvate <=> dADP + Phosphoenolpyruvate (R01138, EC 2.7.1.40). Catalysed by pyruvate kinase: pyk.
  dADP <=> dAMP. ATP + dAMP <=> ADP + dADP (R01547, EC 2.7.4.3). Catalysed by adenylate kinase: adk.
  dAMP <=> Deoxyadenosine. dAMP + H2O <=> Deoxyadenosine + Orthophosphate (R02088, EC 3.1.3.5, 3.1.3.89). Catalysed by 5'-nucleotidase: CH53_3094; 5'/3'-nucleotidase: surE; 5'-nucleotidase: CH53_3631; 5'-deoxynucleotidase: CH53_386; 5'-nucleotidase / UDP-sugar diphosphatase: ushA.
  Deoxyadenosine <=> Deoxyinosine. Deoxyadenosine + H2O <=> Deoxyinosine + Ammonia (R02556, EC 3.5.4.4). Catalysed by adenosine deaminase: add.
  Deoxyadenosine <=> Adenine. Deoxyadenosine + Orthophosphate <=> Adenine + 2-Deoxy-D-ribose 1-phosphate (R02557, EC 2.4.2.1). Catalysed by purine-nucleoside phosphorylase: xapA; purine-nucleoside phosphorylase: deoD.
  ATP <=> dATP. ATP + Formate <=> dATP + CO2 + H2O (R11634, EC 1.1.98.6). Catalysed by ribonucleoside-triphosphate reductase (formate): nrdD.
  Dimethyl sulfide <=> Dimethyl sulfoxide. Dimethyl sulfide + Menaquinone + H2O <=> Dimethyl sulfoxide + Menaquinol (R09501, EC 1.8.5.3). Catalysed by anaerobic dimethyl sulfoxide reductase subunit A: CH53_491, dmsA (CH53_839); anaerobic dimethyl sulfoxide reductase subunit B: dmsB (CH53_492), dmsB (CH53_838); anaerobic dimethyl sulfoxide reductase subunit C: CH53_493, CH53_837.
  L-Methionine <=> L-Methionine S-oxide. L-Methionine + Thioredoxin disulfide + H2O <=> L-Methionine S-oxide + Thioredoxin (R02025, EC 1.8.4.14). Catalysed by L-methionine (R)-S-oxide reductase: CH53_4277.
